1384484.3 (emmamglass/ProbioticsAndWomensHealth): Metabolism of xenobiotics by cytochrome P450
Organism: Adlercreutzia equolifaciens DSM 19450
19 reactions and 1 gene.
The model file names no subsystems; reactions are grouped by the subsystem or pathway that their identifiers have in BiGG, VMH, KEGG or MetaCyc, so a group may be only a fragment of its pathway.
Gene identifiers with a prefix, such as gei:GEI7407_0628, appear to be sequence matches in KEGG and can belong to other species.

reaction | equation | compartment | EC | gene rule | PMID
glutathione-S-transferase | 2,3-Epoxyaflatoxin B1 + GSH <-> Aflatoxin B1exo-8,9-epoxide-GSH | cytosol | 2.5.1.18 | gei:GEI7407_0628 | -
1,1-Dichloroethylene-Epoxide:Glutathione S-(Chloroepoxyethyl)Transferase [2-(S-Glutathionyl)Acetyl-Chloride-Forming] | 2,2-Dichlorooxirane + GSH <-> 2-(S-Glutathionyl)acetyl chloride + Cl- + H+ | cytosol | 2.5.1.18 | gei:GEI7407_0628 | -
Trichloroethene:Glutathione S-(1,2-Dichlorovinyl)Transferase | TCE + GSH <-> DCVG + H+ + Cl- | cytosol | 2.5.1.18 | gei:GEI7407_0628 | -
2-(S-Glutathionyl)Acetyl-Chloride:Glutathione 2-(S-Glutathionyl)Acetyltransferase | GSH + 2-(S-Glutathionyl)acetyl chloride <-> 2-(S-Glutathionyl)acetyl glutathione + H+ + Cl- | cytosol | 2.5.1.18 | gei:GEI7407_0628 | -
Chloroacetyl-Chloride:Glutathione S-Chloroacetyltransferase | Chloroacetyl chloride + GSH <-> S-(2-Chloroacetyl)glutathione + H+ + Cl- | cytosol | 2.5.1.18 | gei:GEI7407_0628 | -
1-Nitro-5-Hydroxy-6-Glutathionyl-5,6-Dihydronaphthalene Glutathione-Lyase (Epoxide-Forming) | 1-Nitronaphthalene-5,6-oxide + GSH <-> 1-Nitro-5-hydroxy-6-glutathionyl-5,6-dihydronaphthalene | cytosol | 2.5.1.18 | gei:GEI7407_0628 | -
1-Nitro-7-Hydroxy-8-Glutathionyl-7,8-Dihydronaphthalene Glutathione-Lyase (Epoxide-Forming) | 1-Nitronaphthalene-7,8-oxide + GSH <-> 1-Nitro-7-hydroxy-8-glutathionyl-7,8-dihydronaphthalene | cytosol | 2.5.1.18 | gei:GEI7407_0628 | -
2,3-Dihydro-2-S-Glutathionyl-3-Hydroxy Bromobenzene Glutathione-Lyase (Epoxide-Forming) | Bromobenzene-2,3-oxide + GSH <-> 2,3-Dihydro-2-S-glutathionyl-3-hydroxy bromobenzene | cytosol | 2.5.1.18 | gei:GEI7407_0628 | -
7,8-dihydro-7-hydroxy-8-S-glutathionyl-benzo[a]pyrene hydrolase | Benzo[a]pyrene-cis-7,8-dihydrodiol + GSH <-> 7,8-Dihydro-7-hydroxy-8-S-glutathionyl-benzo[a]pyrene + H2O | cytosol | 2.5.1.18 | gei:GEI7407_0628 | -
(1S)-Hydroxy-(2S)-Glutathionyl-1,2-Dihydronaphthalene Glutathione-Lyase (Epoxide-Forming) | (1S,2R)-Naphthalene epoxide + GSH <-> (1S)-Hydroxy-(2S)-glutathionyl-1,2-dihydronaphthalene | cytosol | 2.5.1.18 | gei:GEI7407_0628 | -
S-(2,2-Dichloro-1-Hydroxy)Ethyl-Glutathione 2,2-Dichloroacetaldehyde-Lyase (Glutathione-Forming) | 2,2-Dichloroacetaldehyde + GSH <-> S-(2,2-Dichloro-1-hydroxy)ethyl glutathione | cytosol | 2.5.1.18 | gei:GEI7407_0628 | -
4,5-Dihydro-4-Hydroxy-5-S-Glutathionyl-Benzo[A]Pyrene Glutathione-Lyase (Epoxide-Forming) | Benzo[a]pyrene-4,5-oxide + GSH <-> 4,5-Dihydro-4-hydroxy-5-S-glutathionyl-benzo[a]pyrene | cytosol | 2.5.1.18 | gei:GEI7407_0628 | -
2-Bromoacetaldehyde:Glutathione S-(Formylmethyl)Transferase | 2-Bromoacetaldehyde + GSH <-> HBr + S-(Formylmethyl)glutathione + H+ | cytosol | 2.5.1.18 | gei:GEI7407_0628 | -
1,2-Dibromoethane:Glutathione Ethylenetransferase | 1,2-Dibromoethane + GSH <-> Glutathione episulfonium ion + H+ + 2 HBr | cytosol | 2.5.1.18 | gei:GEI7407_0628 | -
(1R)-Glutathionyl-(2R)-Hydroxy-1,2-Dihydronaphthalene Glutathione-Lyase (Epoxide-Forming) | GSH + (1S,2R)-Naphthalene epoxide <-> (1R)-Glutathionyl-(2R)-hydroxy-1,2-dihydronaphthalene | cytosol | 2.5.1.18 | gei:GEI7407_0628 | -
3,4-Dihydro-3-Hydroxy-4-S-Glutathionyl Bromobenzene Glutathione-Lyase (Epoxide-Forming) | Bromobenzene-3,4-oxide + GSH <-> 3,4-Dihydro-3-hydroxy-4-S-glutathionyl bromobenzene | cytosol | 2.5.1.18 | gei:GEI7407_0628 | -
1-Nitro-5-Glutathionyl-6-Hydroxy-5,6-Dihydronaphthalene Glutathione-Lyase (Epoxide-Forming) | GSH + 1-Nitronaphthalene-5,6-oxide <-> 1-Nitro-5-glutathionyl-6-hydroxy-5,6-dihydronaphthalene | cytosol | 2.5.1.18 | gei:GEI7407_0628 | -
(1R)-Hydroxy-(2R)-Glutathionyl-1,2-Dihydronaphthalene Glutathione-Lyase (Epoxide-Forming) | (1R,2S)-Naphthalene epoxide + GSH <-> (1R)-Hydroxy-(2R)-glutathionyl-1,2-dihydronaphthalene | cytosol | 2.5.1.18 | gei:GEI7407_0628 | -
1-Nitro-7-Glutathionyl-8-Hydroxy-7,8-Dihydronaphthalene Glutathione-Lyase (Epoxide-Forming) | GSH + 1-Nitronaphthalene-7,8-oxide <-> 1-Nitro-7-glutathionyl-8-hydroxy-7,8-dihydronaphthalene | cytosol | 2.5.1.18 | gei:GEI7407_0628 | -